A KEGG organism pathway
Organism: Bifidobacterium bifidum BGN4 (Prokaryotes > Bacteria > Actinomycetota > Bifidobacterium)
Projected from a reference pathway through KEGG orthologs, so not all of it need apply to this organism.

[Reactions]
dTDP-glucose => dTDP-4-oxo-6-deoxy-D-glucose. dTDP-glucose <=> dTDP-4-oxo-6-deoxy-D-glucose + H2O (R06513, EC 4.2.1.46). Catalysed by dTDP-glucose 4,6-dehydratase: rfbB (BBB_0048), rfbB (BBB_0067).

This pathway is Polyketide sugar unit biosynthesis - Bifidobacterium bifidum BGN4.
KEGG pathway bbf00523
Class: Metabolism > Metabolism of terpenoids and polyketides
